filtered-Reactions.tbl (DriesClose/Validation-PaRMMoSaHN): BAI-PWY
Organism: an organism or community that the file does not name
8 reactions and 8 genes.

reaction | equation | compartment | EC | gene rule | PMID
rxn02890_c0: 3alpha-Hydroxy-5beta-cholanate:NAD+ oxidoreductase | NAD + Lithocholate ⇌ H+ + NADH + 3-Oxo-5beta-cholanate | cytosol | 1.1.1.52 | BPNJPA_01110 or BPNJPA_11620 | -
rxn19220_c0: BAI3OXO-OXRED-RXN | NAD + 3-dehydrocholoyl-CoA → H+ + NADH + 3-dehydro-delta4-choloyl-CoA | cytosol | 1.3.1.115 | BPNJPA_03350 or BPNJPA_03560 or BPNJPA_06575 or BPNJPA_07510 or BPNJPA_08855 | -
rxn41554_c0: 3-dehydro-bile acid Δ4,6-reductase | H+ + NADH + 12alpha-Hydroxy-3-oxochola-4,6-dienoate → NAD + 12-alpha-hydroxy-3 oxochol-4-enoate | cytosol | 1.3.1.116 | BPNJPA_03350 or BPNJPA_03560 or BPNJPA_06575 or BPNJPA_07510 or BPNJPA_08855 | -
rxn43871_c0 | H+ + NADH + 12-alpha-hydroxy-3 oxochol-4-enoate → NAD + (5beta,12alpha)-12-hydroxy-3-oxocholan-24-oate | cytosol | 1.3.1.114 | BPNJPA_08170 | -
rxn45097_c0: 3alpha-hydroxycholanate dehydrogenase (NAD+) utilizing DCA | NAD + Deoxycholate ⇌ H+ + NADH + (5beta,12alpha)-12-hydroxy-3-oxocholan-24-oate | cytosol | - | BPNJPA_01110 or BPNJPA_11620 | -
rxn41945_c0: 3-oxocholoyl-CoA 4-desaturase | NAD + 3-dehydrochenodeoxycholoyl-CoA ⇌ H+ + NADH + 7alpha-hydroxy-3-oxochol-4-en-24-oyl-CoA | cytosol | 1.3.1.115 | BPNJPA_03350 or BPNJPA_03560 or BPNJPA_06575 or BPNJPA_07510 or BPNJPA_08855 | -
rxn90081_c0: 3-dehydro-bile acid Δ4,6-reductase | H+ + NADH + 3-oxochol-4,6-dienoate-c0 → NAD + 3-oxochol-4-en-24-oate-c0 | cytosol | 1.3.1.116 | BPNJPA_03350 or BPNJPA_03560 or BPNJPA_06575 or BPNJPA_07510 or BPNJPA_08855 | -
rxn90082_c0: 3-dehydro-bile acid Δ4,6-reductase | H+ + NADH + 3-oxochol-4-en-24-oate-c0 → NAD + 3-Oxo-5beta-cholanate | cytosol | 1.3.1.114 | BPNJPA_08170 | -